Galactolipids metabolism in an organism or community that the file does not name
Subsystem of ModelinRefCondition_hcys_L_c (bgoli/cbmpy-dev), a genome-scale metabolic model of an organism or community that the file does not name. It holds 23 reactions.
The model file names no subsystems; reactions are grouped by the subsystem or pathway that their identifiers have in BiGG, VMH, KEGG or MetaCyc, so a group may be only a fragment of its pathway.

1. Phosphatidate phosphatase (n-C18_3) (PAPA183_6_9_12)
   H2O + 1,2-dioctadec-6-9-12-trienoyl-sn-glycerol 3-phosphate → Phosphate + 1,2-Diacyl-sn-glycerol (dioctadec-6-9-12-trienoyl, n-C18_3)  (cytosol)

2. UDPgalactose_1,2-diacylglycerol 3-beta-D-galactosyltransferase (n-C18_3) (MGDG183_6_9_12)
   UDPgalactose + 1,2-Diacyl-sn-glycerol (dioctadec-6-9-12-trienoyl, n-C18_3) → H+ + UDP + 1,2-Diacyl-3-beta-D-galactosyl-sn-glycerol (n-C18_3)  (cytosol)

3. digalactosyldiacylglycerol synthase (n-C18_3) (DGDG183_6_9_12)
   UDPgalactose + 1,2-Diacyl-3-beta-D-galactosyl-sn-glycerol (n-C18_3) → UDP + Digalactosyl-diacylglycerol(n-C18_3)  (cytosol)

4. Phosphatidate phosphatase (n-C18_1) (PAPA181_9)
   H2O + 1,2-dioctadec-9-enoyl-sn-glycerol 3-phosphate → Phosphate + 1,2-Diacyl-sn-glycerol (dioctadec-9-enoyl, n-C18_1)  (cytosol)

5. UDPgalactose_1,2-diacylglycerol 3-beta-D-galactosyltransferase (n-C18_1) (MGDG181_9)
   UDPgalactose + 1,2-Diacyl-sn-glycerol (dioctadec-9-enoyl, n-C18_1) → H+ + UDP + 1,2-Diacyl-3-beta-D-galactosyl-sn-glycerol (n-C18_1)  (cytosol)

6. digalactosyldiacylglycerol synthase (n-C18_1) (DGDG181_9)
   UDPgalactose + 1,2-Diacyl-3-beta-D-galactosyl-sn-glycerol (n-C18_1) → UDP + Digalactosyl-diacylglycerol(n-C18_1)  (cytosol)

7. Phosphatidate phosphatase (n-C18_4) (PAPA184_6_9_12_15)
   H2O + 1,2-dioctadec-6-9-12-15-tetraenoyl-sn-glycerol 3-phosphate → Phosphate + 1,2-Diacyl-sn-glycerol (dioctadec-6-9-12-15-tetraenoyl, n-C18_4)  (cytosol)

8. UDPgalactose_1,2-diacylglycerol 3-beta-D-galactosyltransferase (n-C18_4) (MGDG184_6_9_12_15)
   UDPgalactose + 1,2-Diacyl-sn-glycerol (dioctadec-6-9-12-15-tetraenoyl, n-C18_4) → H+ + UDP + 1,2-Diacyl-3-beta-D-galactosyl-sn-glycerol (n-C18_4)  (cytosol)

9. digalactosyldiacylglycerol synthase (n-C18_4) (DGDG184_6_9_12_15)
   UDPgalactose + 1,2-Diacyl-3-beta-D-galactosyl-sn-glycerol (n-C18_4) → UDP + Digalactosyl-diacylglycerol(n-C18_4)  (cytosol)

10. Phosphatidate phosphatase (n-C18_2) (PAPA182_9_12)
   H2O + 1,2-dioctadec-9-12-dienoyl-sn-glycerol 3-phosphate → Phosphate + 1,2-Diacyl-sn-glycerol (dioctadec-9-12-dienoyl, n-C18_2)  (cytosol)

11. UDPgalactose_1,2-diacylglycerol 3-beta-D-galactosyltransferase (n-C18_2) (MGDG182_9_12)
   UDPgalactose + 1,2-Diacyl-sn-glycerol (dioctadec-9-12-dienoyl, n-C18_2) → H+ + UDP + 1,2-Diacyl-3-beta-D-galactosyl-sn-glycerol (n-C18_2)  (cytosol)

12. digalactosyldiacylglycerol synthase (n-C18_2) (DGDG182_9_12)
   UDPgalactose + 1,2-Diacyl-3-beta-D-galactosyl-sn-glycerol (n-C18_2) → UDP + Digalactosyl-diacylglycerol(n-C18_2)  (cytosol)

13. UDPgalactose_1,2-diacylglycerol 3-beta-D-galactosyltransferase (n-C16_0) (MGDG160)
   UDPgalactose + 1,2-Diacyl-sn-glycerol (dihexadecanoyl, n-C16_0) → H+ + 1,2-Diacyl-3-beta-D-galactosyl-sn-glycerol (n-C16) + UDP  (cytosol)

14. digalactosyldiacylglycerol synthase (n-C16_0) (DGDG160)
   UDPgalactose + 1,2-Diacyl-3-beta-D-galactosyl-sn-glycerol (n-C16) → Digalactosyl-diacylglycerol(n-C16) + UDP  (cytosol)

15. UDPgalactose_1,2-diacylglycerol 3-beta-D-galactosyltransferase (n-C16_1) (MGDG161)
   UDPgalactose + 1,2-Diacyl-sn-glycerol (dihexadec-9-enoyl, n-C16_1) → H+ + UDP + 1,2-Diacyl-3-beta-D-galactosyl-sn-glycerol (n-C16_1)  (cytosol)

16. digalactosyldiacylglycerol synthase (n-C16_1) (DGDG161)
   UDPgalactose + 1,2-Diacyl-3-beta-D-galactosyl-sn-glycerol (n-C16_1) → UDP + Digalactosyl-diacylglycerol(n-C16_1)  (cytosol)

17. UDPgalactose_1,2-diacylglycerol 3-beta-D-galactosyltransferase (n-C18_1) (MGDG181)
   UDPgalactose + 1,2-Diacyl-sn-glycerol (dioctadec-11-enoyl, n-C18_1) → H+ + UDP + 1,2-Diacyl-3-beta-D-galactosyl-sn-glycerol (n-C18_1)  (cytosol)

18. digalactosyldiacylglycerol synthase (n-C18_1) (DGDG181)
   UDPgalactose + 1,2-Diacyl-3-beta-D-galactosyl-sn-glycerol (n-C18_1) → UDP + Digalactosyl-diacylglycerol(n-C18_1)  (cytosol)

19. UDPgalactose_1,2-diacylglycerol 3-beta-D-galactosyltransferase (n-C18_0) (MGDG180)
   UDPgalactose + 1,2-Diacyl-sn-glycerol (dioctadecanoyl, n-C18_0) → H+ + UDP + 1,2-Diacyl-3-beta-D-galactosyl-sn-glycerol (n-C18_0)  (cytosol)

20. digalactosyldiacylglycerol synthase (n-C18_0) (DGDG180)
   UDPgalactose + 1,2-Diacyl-3-beta-D-galactosyl-sn-glycerol (n-C18_0) → UDP + Digalactosyl-diacylglycerol(n-C18_0)  (cytosol)

21. Phosphatidate phosphatase (n-C18_3) (PAPA183_9_12_15)
   H2O + 1,2-dioctadec-9-12-15-trienoyl-sn-glycerol 3-phosphate → Phosphate + 1,2-Diacyl-sn-glycerol (dioctadec-9-12-15-trienoyl, n-C18_3)  (cytosol)

22. UDPgalactose_1,2-diacylglycerol 3-beta-D-galactosyltransferase (n-C18_3) (MGDG183_9_12_15)
   UDPgalactose + 1,2-Diacyl-sn-glycerol (dioctadec-9-12-15-trienoyl, n-C18_3) → H+ + UDP + 1,2-Diacyl-3-beta-D-galactosyl-sn-glycerol (n-C18_3)  (cytosol)

23. digalactosyldiacylglycerol synthase (n-C18_3) (DGDG183_9_12_15)
   UDPgalactose + 1,2-Diacyl-3-beta-D-galactosyl-sn-glycerol (n-C18_3) → UDP + Digalactosyl-diacylglycerol(n-C18_3)  (cytosol)